One subsystem of GEM_coregene_L_vaginalis_in_MRS (Wannesvb/2025_GEMS_syncom_vagina), a genome-scale metabolic model of Limosilactobacillus vaginalis: 6 reactions and 7 genes.
The model file names no subsystems; reactions are grouped by the subsystem or pathway that their identifiers have in BiGG, VMH, KEGG or MetaCyc, so a group may be only a fragment of its pathway.

- Cys Gly + H2O => L-Cysteine + Glycine in the cytosol. Alanyl aminopeptidase (cys-gly) (EC 3.4.11.1, 3.4.11.2, 3.4.11.23, 3.4.13.-, 3.4.13.18), encoded by GCF_027156125_1_ASM2715612v1_protein_faa_WP_251951076_1 or GCF_027156685_1_ASM2715668v1_protein_faa_WP_003717323_1 or GCF_904382385_1_Chicken_18_mag_89_protein_faa_WP_003716745_1.
- L-Cysteine + H2O => Hydrogen sulfide + Ammonium + Pyruvate in the cytosol. Cysteine Desulfhydrase (EC 4.4.1.1, 4.4.1.28, 4.4.1.8), encoded by GCF_027156545_1_ASM2715654v1_protein_faa_WP_003717790_1 or GCF_944325995_1_BRZ_HP_bin55_protein_faa_WP_003716341_1.
- 2-Oxoglutarate + L-Cysteine => L-Glutamate + Mercaptopyruvate in the cytosol. Cysteine transaminase (EC 2.6.1.1, 2.6.1.3), encoded by GCF_027156665_1_ASM2715666v1_protein_faa_WP_124031618_1.
- Acetyl-CoA + L-Serine <=> O-Acetyl-L-serine + Coenzyme A in the cytosol. Serine O-acetyltransferase (EC 2.3.1.30), no gene assigned.
- O-Acetyl-L-serine + Thiosulfate => Acetate + S-Sulfo-L-cysteine in the cytosol. O-acetyl-L-serine sulfhydrylase (EC 2.5.1.47), encoded by GCF_905371805_1_SRR9217392_mag_bin_4_protein_faa_WP_278558645_1.
- 2 Reduced glutathione + S-Sulfo-L-cysteine => L-Cysteine + Oxidized glutathione + H+ + Sulfite in the cytosol. S-sulfo-L-cysteine sulfite lyase, no gene assigned.

Genes: GCF_027156125_1_ASM2715612v1_protein_faa_WP_251951076_1, GCF_027156685_1_ASM2715668v1_protein_faa_WP_003717323_1, GCF_904382385_1_Chicken_18_mag_89_protein_faa_WP_003716745_1, GCF_027156545_1_ASM2715654v1_protein_faa_WP_003717790_1, GCF_944325995_1_BRZ_HP_bin55_protein_faa_WP_003716341_1, GCF_027156665_1_ASM2715666v1_protein_faa_WP_124031618_1, GCF_905371805_1_SRR9217392_mag_bin_4_protein_faa_WP_278558645_1

Subsystem: Cysteine Metabolism